Pyrimidine metabolism in Candidatus Gastranaerophilales bacterium HUM_12
Subsystem of 1916225.0 (lanl/friendlyNets), a genome-scale metabolic model of Candidatus Gastranaerophilales bacterium HUM_12. It holds 29 reactions and 17 genes.
The model file names no subsystems; reactions are grouped by the subsystem or pathway that their identifiers have in BiGG, VMH, KEGG or MetaCyc, so a group may be only a fragment of its pathway.

1. ATP:dCDP phosphotransferase, EC 2.7.4.6
   dCDP + ATP <=> ADP + dCTP  (cytosol)
   Genes: DAB02765.1

2. ATP:2'-deoxy-5-hydroxymethylcytidine-5'-diphosphate phosphotransferase, EC 2.7.4.6
   2'-Deoxy-5-hydroxymethylcytidine-5'-diphosphate + ATP => 2'-Deoxy-5-hydroxymethylcytidine-5'-triphosphate + ADP  (cytosol)
   Genes: DAB02765.1

3. 2'-Deoxycytidine 5'-monophosphate phosphohydrolase, EC 3.1.3.-, 3.1.3.5
   dCMP + H2O => Deoxycytidine + Phosphate  (cytosol)
   Genes: DAB01893.1 or DAB03471.1

4. Deoxycytidine aminohydrolase, EC 3.5.4.14, 3.5.4.5
   H2O + H+ + Deoxycytidine => NH3 + Deoxyuridine  (cytosol)
   Genes: DAB03130.1

5. ATP:deoxyuridine 5'-phosphotransferase, EC 2.7.1.21
   ATP + Deoxyuridine => dUMP + ADP + H+  (cytosol)
   Genes: DAB02602.1

6. ATP:dUMP phosphotransferase, EC 2.7.4.4, 2.7.4.9
   ATP + H+ + dUMP <=> ADP + dUDP  (cytosol)
   Genes: DAB03922.1 or DAB03757.1 or DAB03756.1

7. ATP:dUDP phosphotransferase, EC 2.7.4.6
   dUDP + ATP <=> dUTP + ADP  (cytosol)
   Genes: DAB02765.1

8. dUTP nucleotidohydrolase, EC 3.6.1.19, 3.6.1.23
   H2O + dUTP => PPi + 2 H+ + dUMP  (cytosol)
   Genes: DAB00800.1

9. 2'-Deoxyuridine 5'-monophosphate phosphohydrolase, EC 3.1.3.5
   H2O + dUMP => Phosphate + Deoxyuridine  (cytosol)
   Genes: DAB01893.1 or DAB03471.1

10. deoxyuridine:orthophosphate 2-deoxy-D-ribosyltransferase, EC 2.4.2.1, 2.4.2.23, 2.4.2.3
   Phosphate + Deoxyuridine <=> Uracil + deoxyribose-1-phosphate  (cytosol)
   Genes: DAB02616.1

11. UMP:diphosphate phospho-alpha-D-ribosyltransferase, EC 2.4.2.9
   Uracil + PRPP => PPi + H+ + UMP  (cytosol)
   Genes: DAB03897.1

12. Uridine 5'-monophosphate phosphohydrolase, EC 3.1.3.5
   H2O + UMP => Uridine + Phosphate  (cytosol)
   Genes: DAB01893.1 or DAB03471.1

13. Uridine:phosphate alpha-D-ribosyltransferase, EC 2.4.2.2, 2.4.2.3
   Phosphate + Uridine <=> Uracil + Ribose 1-phosphate  (cytosol)
   Genes: DAB02426.1

14. ATP:UMP phosphotransferase, EC 2.7.4.14, 2.7.4.22, 2.7.4.4
   ATP + H+ + UMP <=> ADP + UDP  (cytosol)
   Genes: DAB03136.1

15. Cytidine-5'-monophosphate phosphohydrolase, EC 3.1.3.5, 3.1.3.91
   H2O + CMP => Phosphate + Cytidine  (cytosol)
   Genes: DAB01893.1 or DAB03471.1

16. Cytidine aminohydrolase, EC 3.5.4.5
   H2O + H+ + Cytidine => NH3 + Uridine  (cytosol)
   Genes: DAB03130.1

17. ATP:CDP phosphotransferase, EC 2.7.4.6
   ATP + CDP <=> ADP + CTP  (cytosol)
   Genes: DAB02765.1

18. 2'-Deoxyuridine 5'-triphosphate:oxydized-thioredoxin 2'-oxidoreductase, EC 1.17.4.2
   trdrd + CTP => trdox + H2O + dCTP  (cytosol)
   Genes: DAB03045.1

19. NADPH:oxidized-thioredoxin oxidoreductase, EC 1.6.4.5, 1.8.1.9
   NADPH + H+ + trdox <=> NADP + trdrd  (cytosol)
   Genes: DAB03276.1

20. 2'-Deoxyuridine 5'-triphosphate:oxydized-thioredoxin 2'-oxidoreductase, EC 1.17.4.2
   UTP + trdrd => H2O + dUTP + trdox  (cytosol)
   Genes: DAB03045.1

21. CTP diphosphohydrolase (diphosphate-forming), EC 3.6.1.-, 3.6.1.65, 3.6.1.8
   H2O + CTP => PPi + CMP + 2 H+  (cytosol)
   Genes: DAB03963.1

22. ATP:UDP phosphotransferase, EC 2.7.4.6
   ATP + UDP <=> ADP + UTP  (cytosol)
   Genes: DAB02765.1

23. Uridine triphosphate pyrophosphohydrolase, EC 3.6.1.19, 3.6.1.8
   H2O + UTP => PPi + 2 H+ + UMP  (cytosol)
   Genes: DAB03963.1

24. UTP:L-glutamine amido-ligase (ADP-forming), EC 6.3.4.2
   H2O + ATP + L-Glutamine + UTP => ADP + Phosphate + L-Glutamate + CTP + 2 H+  (cytosol)
   Genes: DAB02062.1

25. UTP:ammonia ligase(ADP-forming), EC 6.3.4.2
   ATP + NH3 + UTP => ADP + Phosphate + CTP + 2 H+  (cytosol)
   Genes: DAB02062.1

26. Thymidylate 5'-phosphohydrolase, EC 3.1.3.35, 3.1.3.5
   dTMP + H2O => Phosphate + Thymidine  (cytosol)
   Genes: DAB01893.1 or DAB03471.1

27. ATP:thymidine 5'-phosphotransferase, EC 2.7.1.21
   ATP + Thymidine => ADP + H+ + dTMP  (cytosol)
   Genes: DAB02602.1

28. ATP:dTMP phosphotransferase, EC 2.7.4.12, 2.7.4.13, 2.7.4.9
   ATP + H+ + dTMP <=> ADP + dTDP  (cytosol)
   Genes: DAB03922.1 or DAB03757.1 or DAB03756.1

29. ATP:dTDP phosphotransferase, EC 2.7.4.6
   ATP + dTDP <=> ADP + TTP  (cytosol)
   Genes: DAB02765.1